Propanoate metabolism in Mycoplasma yeatsii GM274B
Subsystem of KBase model GCF_000875755.1, a genome-scale metabolic model of Mycoplasma yeatsii GM274B. It holds 3 reactions and 2 genes.
The model file names no subsystems; reactions are grouped by the subsystem or pathway that their identifiers have in BiGG, VMH, KEGG or MetaCyc, so a group may be only a fragment of its pathway.

1. propanoyl-CoA:phosphate propanoyltransferase (rxn00670_c0), EC 2.3.1.-, 2.3.1.222, 2.3.1.8
   Phosphate + Propionyl-CoA <=> CoA + Propionyl phosphate  (cytosol)
   Genes: MYE_RS02205
   KEGG R00921

2. ATP:propanoate phosphotransferase (rxn00985_c0), EC 2.7.2.1, 2.7.2.15
   ATP + Propionate <=> ADP + Propionyl phosphate  (cytosol)
   Genes: MYE_RS02200
   KEGG R01353

3. 1-aminocyclopropane-1-carboxylate aminohydrolase (isomerizing) (rxn00738_c0), EC 3.5.99.7, 4.1.99.4-
   NH3 + 2-Oxobutyrate => H2O + 1-Aminocyclopropane-1-carboxylate  (cytosol)
   KEGG R00997

Genes: MYE_RS02205, MYE_RS02200